Transport, periplasmatic in Salmonella enterica subsp enterica serovar Montevideo str ATCC BAA710 (part 3 of 6)
Subsystem of AGORA2 Salmonella enterica subsp enterica serovar Montevideo str ATCC BAA710, a genome-scale metabolic model of Salmonella enterica subsp enterica serovar Montevideo str ATCC BAA710, version 2.01. It holds 1065 reactions.

reaction | equation | compartment | EC | gene rule | PMID
CRVSM23tex: cerivastatin-M23 diffusion extracellular to periplasm | cerivastatin-M23 [extracellular space] <=> cerivastatin-M23 [periplasm] | several | - | - | -
CSNtex: cytosine diffusion extracellular to periplasm | cytosine [extracellular space] <=> cytosine [periplasm] | several | - | - | -
CSNt2pp: cytosine transport in via proton symport, periplasmatic | cytosine [periplasm] + H+ [periplasm] => cytosine [cytosol] + H+ [cytosol] | several | - | - | -
CTBTtex: crotonobetaine diffusion extracellular to periplasm | crotonobetaine [extracellular space] <=> crotonobetaine [periplasm] | several | - | - | -
CTBTtpp: Crotonobetaine transport, periplasmatic | crotonobetaine [cytosol] => crotonobetaine [periplasm] | several | - | - | -
CU2tex: Cu2+ diffusion extracellular to periplasm | Cu2+ [extracellular space] <=> Cu2+ [periplasm] | several | - | - | -
Cuabcpp: Copper transport via ABC system, periplasmatic | ATP [cytosol] + Cu2+ [periplasm] + H2O [cytosol] => ADP [cytosol] + Cu2+ [cytosol] + H+ [cytosol] + phosphate [cytosol] | several | - | - | -
Cut1pp: Copper export via ATPase, periplasmatic | ATP [cytosol] + Cu2+ [cytosol] + H2O [cytosol] => ADP [cytosol] + Cu2+ [periplasm] + H+ [cytosol] + phosphate [cytosol] | several | - | - | -
CVM1GLUCtex: cerivastatin-M1-glucuronide diffusion extracellular to periplasm | cerivastatin-M1-glucuronide [extracellular space] <=> cerivastatin-M1-glucuronide [periplasm] | several | - | - | -
CVM1GLUCt2pp: Glucuronate transport in via proton symport cerivastatin-M1-glucuronide, periplasmatic | cerivastatin-M1-glucuronide [periplasm] + H+ [periplasm] => cerivastatin-M1-glucuronide [cytosol] + H+ [cytosol] | several | - | - | -
CVM23GLUCtex: cerivastatin-M23-glucuronide diffusion extracellular to periplasm | cerivastatin-M23-glucuronide [extracellular space] <=> cerivastatin-M23-glucuronide [periplasm] | several | - | - | -
CVM23GLUCt2pp: Glucuronate transport in via proton symport cerivastatin-M23-glucuronide, periplasmatic | cerivastatin-M23-glucuronide [periplasm] + H+ [periplasm] => cerivastatin-M23-glucuronide [cytosol] + H+ [cytosol] | several | - | - | -
CYS_Ltex: L-cysteine diffusion extracellular to periplasm | L-cysteine [extracellular space] <=> L-cysteine [periplasm] | several | - | - | -
CYSt2rpp: L-cysteine reversible transport via proton symport, periplasmatic | L-cysteine [periplasm] + H+ [periplasm] <=> L-cysteine [cytosol] + H+ [cytosol] | several | - | - | -
CYTDtex: Cytidine diffusion extracellular to periplasm | Cytidine [extracellular space] <=> Cytidine [periplasm] | several | - | - | -
CYTDt2rpp: Cytidine Transport in via Proton Symport, Reversible, periplasmatic | Cytidine [periplasm] + H+ [periplasm] <=> Cytidine [cytosol] + H+ [cytosol] | several | - | - | -
DAA_GLCtex: Deaminated Amiodarone Glucuronide (M14) diffusion extracellular to periplasm | Deaminated Amiodarone Glucuronide (M14) [extracellular space] <=> Deaminated Amiodarone Glucuronide (M14) [periplasm] | several | - | - | -
DAA_GLCt2pp: Glucuronate transport in via proton symport Deaminated Amiodarone Glucuronide (M14), periplasmatic | Deaminated Amiodarone Glucuronide (M14) [periplasm] + H+ [periplasm] => Deaminated Amiodarone Glucuronide (M14) [cytosol] + H+ [cytosol] | several | - | - | -
DAAtepp: beta-glucuronidase reaction product export Deaminated Amiodarone (M5), periplasmatic | Deaminated Amiodarone (M5) [cytosol] => Deaminated Amiodarone (M5) [periplasm] | several | - | - | -
DAAtex: Deaminated Amiodarone (M5) diffusion extracellular to periplasm | Deaminated Amiodarone (M5) [extracellular space] <=> Deaminated Amiodarone (M5) [periplasm] | several | - | - | -
DAD_2tex: 2-deoxyadenosine diffusion extracellular to periplasm | 2-deoxyadenosine [extracellular space] <=> 2-deoxyadenosine [periplasm] | several | - | - | -
DADNt2rpp: deoxyadenosine transport in via proton symport reversible, periplasmatic | 2-deoxyadenosine [periplasm] + H+ [periplasm] <=> 2-deoxyadenosine [cytosol] + H+ [cytosol] | several | - | - | -
DCF_GLCtex: Diclofenac Acyl Glucuronide diffusion extracellular to periplasm | Diclofenac Acyl Glucuronide [extracellular space] <=> Diclofenac Acyl Glucuronide [periplasm] | several | - | - | -
DCF_GLCt2pp: Glucuronate transport in via proton symport Diclofenac Acyl Glucuronide, periplasmatic | Diclofenac Acyl Glucuronide [periplasm] + H+ [periplasm] => Diclofenac Acyl Glucuronide [cytosol] + H+ [cytosol] | several | - | - | -
DCFtepp: beta-glucuronidase reaction product export Diclofenac, periplasmatic | Diclofenac [cytosol] => Diclofenac [periplasm] | several | - | - | -
DCFtex: Diclofenac diffusion extracellular to periplasm | Diclofenac [extracellular space] <=> Diclofenac [periplasm] | several | - | - | -
DCYTtex: Deoxycytidine diffusion extracellular to periplasm | Deoxycytidine [extracellular space] <=> Deoxycytidine [periplasm] | several | - | - | -
DCYTt2rpp: deoxycytidine transport in via proton symport reversible, periplasmatic | Deoxycytidine [periplasm] + H+ [periplasm] <=> Deoxycytidine [cytosol] + H+ [cytosol] | several | - | - | -
DDEA_GLCtex: Di-N-Desethylamiodarone Glucuronide Conjugate (DDEA_Glc)  diffusion extracellular to periplasm | Di-N-Desethylamiodarone Glucuronide Conjugate (DDEA_Glc) [extracellular space] <=> Di-N-Desethylamiodarone Glucuronide Conjugate (DDEA_Glc) [periplasm] | several | - | - | -
DDEA_GLCt2pp: Glucuronate transport in via proton symport Di-N-Desethylamiodarone Glucuronide Conjugate (DDEA_Glc), periplasmatic | Di-N-Desethylamiodarone Glucuronide Conjugate (DDEA_Glc) [periplasm] + H+ [periplasm] => Di-N-Desethylamiodarone Glucuronide Conjugate (DDEA_Glc) [cytosol] + H+ [cytosol] | several | - | - | -
DDEAtepp: beta-glucuronidase reaction product export Di-N-Desethylamiodarone (DDEA), periplasmatic | Di-N-Desethylamiodarone (DDEA) [cytosol] => Di-N-Desethylamiodarone (DDEA) [periplasm] | several | - | - | -
DDEAtex: Di-N-Desethylamiodarone (DDEA)  diffusion extracellular to periplasm | Di-N-Desethylamiodarone (DDEA) [extracellular space] <=> Di-N-Desethylamiodarone (DDEA) [periplasm] | several | - | - | -
DES_ASTZL_GLCtex: Desmethylastemozole Glucuronide diffusion extracellular to periplasm | Desmethylastemozole Glucuronide [extracellular space] <=> Desmethylastemozole Glucuronide [periplasm] | several | - | - | -
DES_ASTZL_GLCt2pp: Glucuronate transport in via proton symport Desmethylastemozole Glucuronide, periplasmatic | Desmethylastemozole Glucuronide [periplasm] + H+ [periplasm] => Desmethylastemozole Glucuronide [cytosol] + H+ [cytosol] | several | - | - | -
DES_ASTZLtepp: beta-glucuronidase reaction product export Desmethylastemizole, periplasmatic | Desmethylastemizole [cytosol] => Desmethylastemizole [periplasm] | several | - | - | -
DES_ASTZLtex: Desmethylastemizole diffusion extracellular to periplasm | Desmethylastemizole [extracellular space] <=> Desmethylastemizole [periplasm] | several | - | - | -
DFDCYTDtex: Gemcitabine diffusion extracellular to periplasm | Gemcitabine [extracellular space] <=> Gemcitabine [periplasm] | several | - | - | -
DFDCYTDDepp: Cytidine Deaminase (Gemcitabine), periplasmatic | Gemcitabine + H2O + H+ => 2,2-Difluorodeoxyuridine + Ammonium | periplasm | - | - | -
DFDURItex: 2,2-Difluorodeoxyuridine diffusion extracellular to periplasm | 2,2-Difluorodeoxyuridine [extracellular space] <=> 2,2-Difluorodeoxyuridine [periplasm] | several | - | - | -
DGSNtex: Deoxyguanosine diffusion extracellular to periplasm | Deoxyguanosine [extracellular space] <=> Deoxyguanosine [periplasm] | several | - | - | -
DGSNt2pp: deoxyguanosine transport in via proton symport, periplasmatic | Deoxyguanosine [periplasm] + H+ [periplasm] => Deoxyguanosine [cytosol] + H+ [cytosol] | several | - | - | -
DH5FURAtex: 5,6-Dihydro-5-fluorouracil diffusion extracellular to periplasm | 5,6-Dihydro-5-fluorouracil [extracellular space] <=> 5,6-Dihydro-5-fluorouracil [periplasm] | several | - | - | -
DH5FURAtpp: 5,6-Dihydro 5-Fluoro Uracil Transport via Faciliated Diffusion, periplasmatic | 5,6-Dihydro-5-fluorouracil [periplasm] <=> 5,6-Dihydro-5-fluorouracil [cytosol] | several | - | - | -
DIGOXIN_GLCtex: Digoxin 16-Glucuronide diffusion extracellular to periplasm | Digoxin 16-Glucuronide [extracellular space] <=> Digoxin 16-Glucuronide [periplasm] | several | - | - | -
DIGOXIN_GLCt2pp: Glucuronate transport in via proton symport Digoxin 16-Glucuronide, periplasmatic | Digoxin 16-Glucuronide [periplasm] + H+ [periplasm] => Digoxin 16-Glucuronide [cytosol] + H+ [cytosol] | several | - | - | -
DIGOXINtepp: beta-glucuronidase reaction product export Digoxin, periplasmatic | Digoxin [cytosol] => Digoxin [periplasm] | several | - | - | -
DIGOXINtex: Digoxin diffusion extracellular to periplasm | Digoxin [extracellular space] <=> Digoxin [periplasm] | several | - | - | -
DINtex: Deoxyinosine diffusion extracellular to periplasm | Deoxyinosine [extracellular space] <=> Deoxyinosine [periplasm] | several | - | - | -
DINSt2pp: deoxyinosine transport in via proton symport, periplasmatic | Deoxyinosine [periplasm] + H+ [periplasm] => Deoxyinosine [cytosol] + H+ [cytosol] | several | - | - | -
DLB_GLCtex: Deleobuvir Glucuronide diffusion extracellular to periplasm | Deleobuvir Glucuronide [extracellular space] <=> Deleobuvir Glucuronide [periplasm] | several | - | - | -
DLB_GLCt2pp: Glucuronate transport in via proton symport Deleobuvir Glucuronide, periplasmatic | Deleobuvir Glucuronide [periplasm] + H+ [periplasm] => Deleobuvir Glucuronide [cytosol] + H+ [cytosol] | several | - | - | -
DLBtepp: beta-glucuronidase reaction product export Deleobuvir, periplasmatic | Deleobuvir [cytosol] => Deleobuvir [periplasm] | several | - | - | -
DLBtex: Deleobuvir diffusion extracellular to periplasm | Deleobuvir [extracellular space] <=> Deleobuvir [periplasm] | several | - | - | -
DMSOtex: Dimethyl sulfoxide diffusion extracellular to periplasm | Dimethyl sulfoxide [extracellular space] <=> Dimethyl sulfoxide [periplasm] | several | - | - | -
DMStex: Dimethyl sulfide diffusion extracellular to periplasm | Dimethyl sulfide [extracellular space] <=> Dimethyl sulfide [periplasm] | several | - | - | -
DNPZ_5DEStepp: beta-glucuronidase reaction product export 5-O-Desmethyl Donepezil, periplasmatic | 5-O-Desmethyl Donepezil [cytosol] => 5-O-Desmethyl Donepezil [periplasm] | several | - | - | -
DNPZ_5DEStex: 5-O-Desmethyl Donepezil diffusion extracellular to periplasm | 5-O-Desmethyl Donepezil [extracellular space] <=> 5-O-Desmethyl Donepezil [periplasm] | several | - | - | -
DNPZ_6DEStepp: beta-glucuronidase reaction product export 6-O-Desmethyldonepezil, periplasmatic | 6-O-Desmethyldonepezil [cytosol] => 6-O-Desmethyldonepezil [periplasm] | several | - | - | -
DNPZ_6DEStex: 6-O-Desmethyldonepezil diffusion extracellular to periplasm | 6-O-Desmethyldonepezil [extracellular space] <=> 6-O-Desmethyldonepezil [periplasm] | several | - | - | -
DNPZ_M11tex: Donepezil Metabolite M11 diffusion extracellular to periplasm | Donepezil Metabolite M11 [extracellular space] <=> Donepezil Metabolite M11 [periplasm] | several | - | - | -
DNPZ_M11t2pp: Glucuronate transport in via proton symport Donepezil Metabolite M11, periplasmatic | Donepezil Metabolite M11 [periplasm] + H+ [periplasm] => Donepezil Metabolite M11 [cytosol] + H+ [cytosol] | several | - | - | -
DNPZ_M12tex: Donepezil Metabolite M12 diffusion extracellular to periplasm | Donepezil Metabolite M12 [extracellular space] <=> Donepezil Metabolite M12 [periplasm] | several | - | - | -
DNPZ_M12t2pp: Glucuronate transport in via proton symport Donepezil Metabolite M12, periplasmatic | Donepezil Metabolite M12 [periplasm] + H+ [periplasm] => Donepezil Metabolite M12 [cytosol] + H+ [cytosol] | several | - | - | -
DNPZ_M13tex: Donepezil Metabolite M13 diffusion extracellular to periplasm | Donepezil Metabolite M13 [extracellular space] <=> Donepezil Metabolite M13 [periplasm] | several | - | - | -
DNPZ_M13t2pp: Glucuronate transport in via proton symport Donepezil Metabolite M13, periplasmatic | Donepezil Metabolite M13 [periplasm] + H+ [periplasm] => Donepezil Metabolite M13 [cytosol] + H+ [cytosol] | several | - | - | -
DNPZ_M14tex: Donepezil Metabolite M14 diffusion extracellular to periplasm | Donepezil Metabolite M14 [extracellular space] <=> Donepezil Metabolite M14 [periplasm] | several | - | - | -
DNPZ_M14t2pp: Glucuronate transport in via proton symport Donepezil Metabolite M14, periplasmatic | Donepezil Metabolite M14 [periplasm] + H+ [periplasm] => Donepezil Metabolite M14 [cytosol] + H+ [cytosol] | several | - | - | -
DNPZ_M9tepp: beta-glucuronidase reaction product export Donepezil Metabolite M9, periplasmatic | Donepezil Metabolite M9 [cytosol] => Donepezil Metabolite M9 [periplasm] | several | - | - | -
DNPZ_M9tex: Donepezil Metabolite M9 diffusion extracellular to periplasm | Donepezil Metabolite M9 [extracellular space] <=> Donepezil Metabolite M9 [periplasm] | several | - | - | -
DOH_ETR_GLCtex: Etravarine Dihydroxylated Glucuronide diffusion extracellular to periplasm | Etravarine Dihydroxylated Glucuronide [extracellular space] <=> Etravarine Dihydroxylated Glucuronide [periplasm] | several | - | - | -
DOH_ETR_GLCt2pp: Glucuronate transport in via proton symport Etravarine Dihydroxylated Glucuronide, periplasmatic | Etravarine Dihydroxylated Glucuronide [periplasm] + H+ [periplasm] => Etravarine Dihydroxylated Glucuronide [cytosol] + H+ [cytosol] | several | - | - | -
DOH_ETRtepp: beta-glucuronidase reaction product export Etravarine Dihydroxylated (M4  M5  M6), periplasmatic | Etravarine Dihydroxylated (M4, M5, M6) [cytosol] => Etravarine Dihydroxylated (M4, M5, M6) [periplasm] | several | - | - | -
DOH_ETRtex: Etravarine Dihydroxylated (M4, M5, M6) diffusion extracellular to periplasm | Etravarine Dihydroxylated (M4, M5, M6) [extracellular space] <=> Etravarine Dihydroxylated (M4, M5, M6) [periplasm] | several | - | - | -
DOH_VCZ_GLCtex: Dihydroxyvoriconazole Glucuronide diffusion extracellular to periplasm | Dihydroxyvoriconazole Glucuronide [extracellular space] <=> Dihydroxyvoriconazole Glucuronide [periplasm] | several | - | - | -
DOH_VCZ_GLCt2pp: Glucuronate transport in via proton symport Dihydroxyvoriconazole Glucuronide, periplasmatic | Dihydroxyvoriconazole Glucuronide [periplasm] + H+ [periplasm] => Dihydroxyvoriconazole Glucuronide [cytosol] + H+ [cytosol] | several | - | - | -
DOH_VCZtepp: beta-glucuronidase reaction product export Dihydroxyvoriconazole, periplasmatic | Dihydroxyvoriconazole [cytosol] => Dihydroxyvoriconazole [periplasm] | several | - | - | -
DOH_VCZtex: Dihydroxyvoriconazole diffusion extracellular to periplasm | Dihydroxyvoriconazole [extracellular space] <=> Dihydroxyvoriconazole [periplasm] | several | - | - | -
DRIBtex: 2-deoxy-D-ribose diffusion extracellular to periplasm | 2-deoxy-D-ribose [extracellular space] <=> 2-deoxy-D-ribose [periplasm] | several | - | - | -
DRIBabcpp: Deoxyribose transport via ABC system, periplasmatic | ATP [cytosol] + 2-deoxy-D-ribose [periplasm] + H2O [cytosol] => ADP [cytosol] + 2-deoxy-D-ribose [cytosol] + H+ [cytosol] + phosphate [cytosol] | several | - | - | -
DURItex: Deoxyuridine diffusion extracellular to periplasm | Deoxyuridine [extracellular space] <=> Deoxyuridine [periplasm] | several | - | - | -
DURIt2pp: deoxyuridine transport in via proton symport, periplasmatic | Deoxyuridine [periplasm] + H+ [periplasm] => Deoxyuridine [cytosol] + H+ [cytosol] | several | - | - | -
DXO_GLCtex: Dextrorphan O-Glucuronide diffusion extracellular to periplasm | Dextrorphan O-Glucuronide [extracellular space] <=> Dextrorphan O-Glucuronide [periplasm] | several | - | - | -
DXO_GLCt2pp: Glucuronate transport in via proton symport Dextrorphan O-Glucuronide, periplasmatic | Dextrorphan O-Glucuronide [periplasm] + H+ [periplasm] => Dextrorphan O-Glucuronide [cytosol] + H+ [cytosol] | several | - | - | -
DXOtepp: beta-glucuronidase reaction product export Dextrorphan, periplasmatic | Dextrorphan [cytosol] => Dextrorphan [periplasm] | several | - | - | -
DXOtex: Dextrorphan diffusion extracellular to periplasm | Dextrorphan [extracellular space] <=> Dextrorphan [periplasm] | several | - | - | -
EFV_GLCtex: Efavirenz Glucuronide diffusion extracellular to periplasm | Efavirenz Glucuronide [extracellular space] <=> Efavirenz Glucuronide [periplasm] | several | - | - | -
EFV_GLCt2pp: Glucuronate transport in via proton symport Efavirenz Glucuronide, periplasmatic | Efavirenz Glucuronide [periplasm] + H+ [periplasm] => Efavirenz Glucuronide [cytosol] + H+ [cytosol] | several | - | - | -
EFVtepp: beta-glucuronidase reaction product export Efavirenz, periplasmatic | Efavirenz [cytosol] => Efavirenz [periplasm] | several | - | - | -
EFVtex: Efavirenz diffusion extracellular to periplasm | Efavirenz [extracellular space] <=> Efavirenz [periplasm] | several | - | - | -
ELTR_GLCtex: Eltrombopag Glucuronide (M2) diffusion extracellular to periplasm | Eltrombopag Glucuronide (M2) [extracellular space] <=> Eltrombopag Glucuronide (M2) [periplasm] | several | - | - | -
ELTR_GLCt2pp: Glucuronate transport in via proton symport Eltrombopag Glucuronide (M2), periplasmatic | Eltrombopag Glucuronide (M2) [periplasm] + H+ [periplasm] => Eltrombopag Glucuronide (M2) [cytosol] + H+ [cytosol] | several | - | - | -
ELTR_M3tex: Eltrombopag M3 (Glucuronide Conjugate) diffusion extracellular to periplasm | Eltrombopag M3 (Glucuronide Conjugate) [extracellular space] <=> Eltrombopag M3 (Glucuronide Conjugate) [periplasm] | several | - | - | -
ELTR_M3t2pp: Glucuronate transport in via proton symport Eltrombopag M3 (Glucuronide Conjugate), periplasmatic | Eltrombopag M3 (Glucuronide Conjugate) [periplasm] + H+ [periplasm] => Eltrombopag M3 (Glucuronide Conjugate) [cytosol] + H+ [cytosol] | several | - | - | -
ELTR_M4tex: Eltrombopag M4 (Glucuronide Conjugate) diffusion extracellular to periplasm | Eltrombopag M4 (Glucuronide Conjugate) [extracellular space] <=> Eltrombopag M4 (Glucuronide Conjugate) [periplasm] | several | - | - | -
ELTR_M4t2pp: Glucuronate transport in via proton symport Eltrombopag M4 (Glucuronide Conjugate), periplasmatic | Eltrombopag M4 (Glucuronide Conjugate) [periplasm] + H+ [periplasm] => Eltrombopag M4 (Glucuronide Conjugate) [cytosol] + H+ [cytosol] | several | - | - | -
ELTRtepp: beta-glucuronidase reaction product export Eltrombopag, periplasmatic | Eltrombopag [cytosol] => Eltrombopag [periplasm] | several | - | - | -
ELTRtex: Eltrombopag diffusion extracellular to periplasm | Eltrombopag [extracellular space] <=> Eltrombopag [periplasm] | several | - | - | -
ESTRADIOLGLCtex: 17beta-estradiol 3-glucosiduronic acid diffusion extracellular to periplasm | 17beta-estradiol 3-glucosiduronic acid [extracellular space] <=> 17beta-estradiol 3-glucosiduronic acid [periplasm] | several | - | - | -
ESTRADIOLGLCt2ipp: Glucuronate transport in via proton symport estradiol-17-glucuronide, periplasmatic | 17beta-estradiol 3-glucosiduronic acid [periplasm] + H+ [periplasm] => 17beta-estradiol 3-glucosiduronic acid [cytosol] + H+ [cytosol] | several | - | - | -
ESTRADIOLtepp: beta-glucuronidase reaction product export estradiol, periplasmatic | Estradiol c [cytosol] => Estradiol c [periplasm] | several | - | - | -
ESTRADIOLtex: estradiol diffusion extracellular to periplasm | Estradiol c [extracellular space] <=> Estradiol c [periplasm] | several | - | - | -
ESTRIOLGLCtex: 16-Glucuronide-estriol diffusion extracellular to periplasm | 16-Glucuronide-estriol [extracellular space] <=> 16-Glucuronide-estriol [periplasm] | several | - | - | -
ESTRIOLGLCt2pp: Glucuronate transport in via proton symport estriol-16-glucuronide, periplasmatic | 16-Glucuronide-estriol [periplasm] + H+ [periplasm] => 16-Glucuronide-estriol [cytosol] + H+ [cytosol] | several | - | - | -
ESTRIOLtepp: beta-glucuronidase reaction product export estriol, periplasmatic | Estriol c [cytosol] => Estriol c [periplasm] | several | - | - | -
ESTRIOLtex: estriol diffusion extracellular to periplasm | Estriol c [extracellular space] <=> Estriol c [periplasm] | several | - | - | -
ESTRONEGLCtex: estrone 3-glucosiduronic acid diffusion extracellular to periplasm | estrone 3-glucosiduronic acid [extracellular space] <=> estrone 3-glucosiduronic acid [periplasm] | several | - | - | -
ESTRONEGLCt2pp: Glucuronate transport in via proton symport Estrone-3-glucuronide, periplasmatic | estrone 3-glucosiduronic acid [periplasm] + H+ [periplasm] => estrone 3-glucosiduronic acid [cytosol] + H+ [cytosol] | several | - | - | -
ESTRONEtex: estrone diffusion extracellular to periplasm | Estrone cytosol [extracellular space] <=> Estrone cytosol [periplasm] | several | - | - | -
ESTRONEtpp: beta-glucuronidase reaction product export estrone, periplasmatic | Estrone cytosol [cytosol] => Estrone cytosol [periplasm] | several | - | - | -
ETHAtex: etha[c] diffusion extracellular to periplasm | Ethanolamine [extracellular space] <=> Ethanolamine [periplasm] | several | - | - | -
ETHAt2pp: Ethanolamine transport in via proton symport, periplasmatic | Ethanolamine [periplasm] + H+ [periplasm] => Ethanolamine [cytosol] + H+ [cytosol] | several | - | - | -
ETOHtex: ethanol diffusion extracellular to periplasm | Ethanol [extracellular space] <=> Ethanol [periplasm] | several | - | - | -
ETOHt2rpp: ethanol reversible transport via proton symport, periplasmatic | Ethanol [periplasm] + H+ [periplasm] <=> Ethanol [cytosol] + H+ [cytosol] | several | - | - | -
EZTMB_GLCtex: Ezetimibe Glucuronide diffusion extracellular to periplasm | Ezetimibe Glucuronide [extracellular space] <=> Ezetimibe Glucuronide [periplasm] | several | - | - | -
EZTMB_GLCt2pp: Glucuronate transport in via proton symport Ezetimibe Glucuronide, periplasmatic | Ezetimibe Glucuronide [periplasm] + H+ [periplasm] => Ezetimibe Glucuronide [cytosol] + H+ [cytosol] | several | - | - | -
EZTMBtepp: beta-glucuronidase reaction product export Ezetimibe, periplasmatic | Ezetimibe [cytosol] => Ezetimibe [periplasm] | several | - | - | -
EZTMBtex: Ezetimibe diffusion extracellular to periplasm | Ezetimibe [extracellular space] <=> Ezetimibe [periplasm] | several | - | - | -
FCSNtex: 5-Fluorocytosine diffusion extracellular to periplasm | 5-Fluorocytosine [extracellular space] <=> 5-Fluorocytosine [periplasm] | several | - | - | -
FCSNtpp: 5-fluorocytosine transport via Faciliated Diffusion, periplasmatic | 5-Fluorocytosine [periplasm] <=> 5-Fluorocytosine [cytosol] | several | - | - | -
FE2tex: Fe2+ diffusion extracellular to periplasm | Fe2+ [extracellular space] <=> Fe2+ [periplasm] | several | - | - | -
FE2abcpp: iron (II) transport via ABC system, periplasmatic | ATP [cytosol] + Fe2+ [periplasm] + H2O [cytosol] => ADP [cytosol] + Fe2+ [cytosol] + H+ [cytosol] + phosphate [cytosol] | several | - | - | -
FE3tex: Fe3+ diffusion extracellular to periplasm | Fe3+ [extracellular space] <=> Fe3+ [periplasm] | several | - | - | -
FE3abcpp: iron (III) transport via ABC system, periplasmatic | ATP [cytosol] + Fe3+ [periplasm] + H2O [cytosol] => ADP [cytosol] + Fe3+ [cytosol] + H+ [cytosol] + phosphate [cytosol] | several | 3.6.3.30 | - | -
FECRMtex: Ferrichrome diffusion extracellular to periplasm | Ferrichrome [extracellular space] <=> Ferrichrome [periplasm] | several | - | - | -
FECRMabcpp: Ferrichrome transport via ABC module, periplasmatic | ATP [cytosol] + Ferrichrome [periplasm] + H2O [cytosol] => ADP [cytosol] + Ferrichrome [cytosol] + H+ [cytosol] + phosphate [cytosol] | several | 3.6.3.34 | - | -
FORtex: Formate diffusion extracellular to periplasm | Formate [extracellular space] <=> Formate [periplasm] | several | - | - | -
FORt2rpp: formate transport in via proton symport, periplasmatic | Formate [periplasm] + H+ [periplasm] <=> Formate [cytosol] + H+ [cytosol] | several | - | - | -
FRUtex: D-Fructose diffusion extracellular to periplasm | D-Fructose [extracellular space] <=> D-Fructose [periplasm] | several | - | - | -
FRUptspp: D-fructose transport via PEP:Pyr PTS, periplasmatic | D-Fructose [periplasm] + Phosphoenolpyruvate [cytosol] => D-Fructose 1-phosphate [cytosol] + Pyruvate [cytosol] | several | - | - | -
FUC1P_Ltex: L-Fucose 1-phosphate diffusion extracellular to periplasm | L-Fucose 1-phosphate [extracellular space] <=> L-Fucose 1-phosphate [periplasm] | several | - | - | -
F1PPtpp: Fucose 1-phosphate transport via phosphate antiport, periplasmatic | L-Fucose 1-phosphate [periplasm] + 2 phosphate [cytosol] <=> L-Fucose 1-phosphate [cytosol] + 2 phosphate [periplasm] | several | - | - | -
FUC_Ltex: L-fucose diffusion extracellular to periplasm | L-fucose [extracellular space] <=> L-fucose [periplasm] | several | - | - | -
FUCt2_1pp: L-fucose transport via proton symport (2 per proton), periplasmatic | 2 L-fucose [periplasm] + H+ [periplasm] <=> 2 L-fucose [cytosol] + H+ [cytosol] | several | - | - | -
FUMtex: Fumarate diffusion extracellular to periplasm | Fumarate [extracellular space] <=> Fumarate [periplasm] | several | - | - | -
FUMt2_2pp: Fumarate transport via proton symport (2 H), periplasmatic | Fumarate [periplasm] + 2 H+ [periplasm] => Fumarate [cytosol] + 2 H+ [cytosol] | several | - | - | -
FUMt2rpp: fumarate reversible transport via symport, periplasmatic | Fumarate [periplasm] + H+ [periplasm] <=> Fumarate [cytosol] + H+ [cytosol] | several | - | - | -
FVSGLUCtex: fluvstatin-glucuronide diffusion extracellular to periplasm | fluvstatin-glucuronide [extracellular space] <=> fluvstatin-glucuronide [periplasm] | several | - | - | -
FVSGLUCt2pp: Glucuronate transport in via proton symport fluvstatin-glucuronide, periplasmatic | fluvstatin-glucuronide [periplasm] + H+ [periplasm] => fluvstatin-glucuronide [cytosol] + H+ [cytosol] | several | - | - | -
FVSTETGLUtex: des-isopropyl-dihydro-fluvastatin-tetranor-glucuronide diffusion extracellular to periplasm | des-isopropyl-dihydro-fluvastatin-tetranor-glucuronide [extracellular space] <=> des-isopropyl-dihydro-fluvastatin-tetranor-glucuronide [periplasm] | several | - | - | -
FVSTETGLUt2pp: Glucuronate transport in via proton symport des-isopropyl-dihydro-fluvastatin-tetranor-glucuronide, periplasmatic | des-isopropyl-dihydro-fluvastatin-tetranor-glucuronide [periplasm] + H+ [periplasm] => des-isopropyl-dihydro-fluvastatin-tetranor-glucuronide [cytosol] + H+ [cytosol] | several | - | - | -
FVSTETtepp: beta-glucuronidase reaction product export des-isopropyl-dihydro-fluvastatin-tetranor, periplasmatic | des-isopropyl-dihydro-fluvastatin-tetranor [cytosol] => des-isopropyl-dihydro-fluvastatin-tetranor [periplasm] | several | - | - | -
FVSTETtex: des-isopropyl-dihydro-fluvastatin-tetranor diffusion extracellular to periplasm | des-isopropyl-dihydro-fluvastatin-tetranor [extracellular space] <=> des-isopropyl-dihydro-fluvastatin-tetranor [periplasm] | several | - | - | -
FVStepp: beta-glucuronidase reaction product export fluvastatin, periplasmatic | fluvastatin [cytosol] => fluvastatin [periplasm] | several | - | - | -
FVStex: fluvastatin diffusion extracellular to periplasm | fluvastatin [extracellular space] <=> fluvastatin [periplasm] | several | - | - | -
G6Ptex: D-Glucose 6-phosphate diffusion extracellular to periplasm | D-Glucose 6-phosphate [extracellular space] <=> D-Glucose 6-phosphate [periplasm] | several | - | - | -
G6Pt6_2pp: Glucose-6-phosphate transport via phosphate antiport, periplasmatic | D-Glucose 6-phosphate [periplasm] + 2 phosphate [cytosol] => D-Glucose 6-phosphate [cytosol] + 2 phosphate [periplasm] | several | - | - | -
GALCT_Dtex: D-Galactarate diffusion extracellular to periplasm | D-Galactarate [extracellular space] <=> D-Galactarate [periplasm] | several | - | - | -
GALACtpp: galactarate transport in via proton symport, periplasmatic | D-Galactarate [periplasm] + H+ [periplasm] <=> D-Galactarate [cytosol] + H+ [cytosol] | several | - | - | -
GALTtex: galactitol diffusion extracellular to periplasm | galactitol [extracellular space] <=> galactitol [periplasm] | several | - | - | -
GALTptspp: Galactitol transport via PEP:Pyr PTS, periplasmatic | galactitol [periplasm] + Phosphoenolpyruvate [cytosol] => Galactitol 1-phosphate [cytosol] + Pyruvate [cytosol] | several | - | - | -
GALURt2rpp: galacturonate transport in via proton symport, periplasmatic | D-Galacturonate [cytosol] + H+ [cytosol] <=> D-Galacturonate [periplasm] + H+ [periplasm] | several | - | - | -
GALURtex: D-Galacturonate diffusion extracellular to periplasm | D-Galacturonate [extracellular space] <=> D-Galacturonate [periplasm] | several | - | - | -
GALtex: D-Galactose diffusion extracellular to periplasm | D-Galactose [extracellular space] <=> D-Galactose [periplasm] | several | - | - | -
GALabcpp: D-galactose transport via ABC system, periplasmatic | ATP [cytosol] + D-Galactose [periplasm] + H2O [cytosol] => ADP [cytosol] + D-Galactose [cytosol] + H+ [cytosol] + phosphate [cytosol] | several | 3.6.3.17 | - | -
GALt2_2pp: D-Galactose Transport via Proton Symport, periplasmatic | D-Galactose [periplasm] + 2 H+ [periplasm] <=> D-Galactose [cytosol] + 2 H+ [cytosol] | several | - | - | -
GAMtex: D-Glucosamine diffusion extracellular to periplasm | D-Glucosamine [extracellular space] <=> D-Glucosamine [periplasm] | several | - | - | -
GAMptspp: D-glucosamine transport via PEP:Pyr PTS, periplasmatic | D-Glucosamine [periplasm] + Phosphoenolpyruvate [cytosol] => D-Glucosamine 6-phosphate [cytosol] + Pyruvate [cytosol] | several | - | - | -
GAMt2rpp: glucosamine transport (proton symport), periplasmatic | D-Glucosamine [periplasm] + H+ [periplasm] <=> D-Glucosamine [cytosol] + H+ [cytosol] | several | - | - | -
GBBTNtpp: gamma-butyrobetaine transport, periplasmatic | gamma-butyrobetaine [cytosol] => gamma-butyrobetaine [periplasm] | several | - | - | -
GCALDtex: glycolaldehyde diffusion extracellular to periplasm | glycolaldehyde [extracellular space] <=> glycolaldehyde [periplasm] | several | - | - | -
GCALDtpp: Glycoaldehydye reversible transport, periplasmatic | glycolaldehyde [periplasm] <=> glycolaldehyde [cytosol] | several | - | - | -
GLC3MEACPtex: glucuronide-conjugate of 3-methoxy-acetaminophen diffusion extracellular to periplasm | glucuronide-conjugate of 3-methoxy-acetaminophen [extracellular space] <=> glucuronide-conjugate of 3-methoxy-acetaminophen [periplasm] | several | - | - | -
GLC3MEACPt2pp: Glucuronate transport in via proton symport glucuronide-conjugate of 3-methoxy-acetaminophen, periplasmatic | glucuronide-conjugate of 3-methoxy-acetaminophen [periplasm] + H+ [periplasm] => glucuronide-conjugate of 3-methoxy-acetaminophen [cytosol] + H+ [cytosol] | several | - | - | -
GLCNtex: D-gluconate diffusion extracellular to periplasm | D-gluconate [extracellular space] <=> D-gluconate [periplasm] | several | - | - | -
GLCNt2rpp: D-gluconate transport via proton symport, reversible, periplasmatic | D-gluconate [periplasm] + H+ [periplasm] <=> D-gluconate [cytosol] + H+ [cytosol] | several | - | - | -
GLCRtex: D-glucarate(2-) diffusion extracellular to periplasm | D-glucarate(2-) [extracellular space] <=> D-glucarate(2-) [periplasm] | several | - | - | -
GLCRt2pp: glucarate transport in via proton symport, periplasmatic | D-glucarate(2-) [periplasm] + H+ [periplasm] <=> D-glucarate(2-) [cytosol] + H+ [cytosol] | several | - | - | -
GLCURtex: D-glucuronate diffusion extracellular to periplasm | D-glucuronate [extracellular space] <=> D-glucuronate [periplasm] | several | - | - | -
GLCURt2rpp: glucuronate transport in via proton symport, periplasmatic | D-glucuronate [periplasm] + H+ [periplasm] <=> D-glucuronate [cytosol] + H+ [cytosol] | several | - | - | -
GLC_Dtex: D-glucose diffusion extracellular to periplasm | D-glucose [extracellular space] <=> D-glucose [periplasm] | several | - | - | -
GLCabcpp: D-glucose transport via ABC system, periplasmatic | ATP [cytosol] + D-glucose [periplasm] + H2O [cytosol] => ADP [cytosol] + D-glucose [cytosol] + H+ [cytosol] + phosphate [cytosol] | several | 3.6.3.17 | - | -
GLCptspp: D-glucose transport via PEP:Pyr PTS, periplasmatic | D-glucose [periplasm] + Phosphoenolpyruvate [cytosol] => D-Glucose 6-phosphate [cytosol] + Pyruvate [cytosol] | several | - | - | -
GLCt2pp: D-glucose transport in via proton symport, periplasmatic | D-glucose [periplasm] + H+ [periplasm] => D-glucose [cytosol] + H+ [cytosol] | several | - | - | -
GLN_Ltex: L-glutamine diffusion extracellular to periplasm | L-glutamine [extracellular space] <=> L-glutamine [periplasm] | several | - | - | -
GLNabcpp: L-glutamine transport via ABC system, periplasmatic | ATP [cytosol] + L-glutamine [periplasm] + H2O [cytosol] => ADP [cytosol] + L-glutamine [cytosol] + H+ [cytosol] + phosphate [cytosol] | several | 3.6.3.21 | - | -
GLTMN_GLCtex: Galantamine Glucuronide diffusion extracellular to periplasm | Galantamine Glucuronide [extracellular space] <=> Galantamine Glucuronide [periplasm] | several | - | - | -
GLTMN_GLCt2pp: Glucuronate transport in via proton symport Galantamine Glucuronide, periplasmatic | Galantamine Glucuronide [periplasm] + H+ [periplasm] => Galantamine Glucuronide [cytosol] + H+ [cytosol] | several | - | - | -
GLTMNtepp: beta-glucuronidase reaction product export Galantamine, periplasmatic | Galantamine [cytosol] => Galantamine [periplasm] | several | - | - | -
GLTMNtex: Galantamine diffusion extracellular to periplasm | Galantamine [extracellular space] <=> Galantamine [periplasm] | several | - | - | -
GLU_Ltex: L-glutamate diffusion extracellular to periplasm | L-glutamate [extracellular space] <=> L-glutamate [periplasm] | several | - | - | -
GLUabcpp: L-glutamate transport via ABC system, periplasmatic | ATP [cytosol] + L-glutamate [periplasm] + H2O [cytosol] => ADP [cytosol] + L-glutamate [cytosol] + H+ [cytosol] + phosphate [cytosol] | several | 3.6.3.21 | - | -
GLUt2rpp: L-glutamate transport via proton symport, reversible, periplasmatic | L-glutamate [periplasm] + H+ [periplasm] <=> L-glutamate [cytosol] + H+ [cytosol] | several | - | - | -
r1144pp: Major Facilitator (Mfs) Tcdb:2.A.18.6.3, periplasmatic | L-glutamate [periplasm] + Sodium [periplasm] => L-glutamate [cytosol] + Sodium [cytosol] | several | - | - | -
GLYASNtex: Glycyl-L-asparagine diffusion extracellular to periplasm | Glycyl-L-asparagine [extracellular space] <=> Glycyl-L-asparagine [periplasm] | several | - | - | -